Glutathione metabolism in Dysgonomonas gadei ATCC BAA-286
Subsystem of 742766.3 (emmamglass/ProbioticsAndWomensHealth), a genome-scale metabolic model of Dysgonomonas gadei ATCC BAA-286. It holds 4 reactions and 10 genes.
The model file names no subsystems; reactions are grouped by the subsystem or pathway that their identifiers have in BiGG, VMH, KEGG or MetaCyc, so a group may be only a fragment of its pathway.
Gene identifiers with a prefix, such as dys:G7050_16110, appear to be sequence matches in KEGG and can belong to other species.

1. GLUTATHIONE PEROXIDASE 6 (rxn33349_c), EC 1.11.1.9
   H2O2 + 2 GSH → 2 H2O + Oxidized glutathione  (cytosol)
   Genes: dys:G7050_16110 or salh:HMF8227_01363 or dys:G7050_01760

2. Cytosol Aminopeptidase (rxn31689_c), EC 3.4.11.1, 3.4.11.2, 3.4.11.23
   R-S-Cysteinylglycine + H2O ⇌ R-S-Alanine + Glycine  (cytosol)
   Genes: nco:AAW31_09975 or asx:CDL62_03600 or nit:NAL212_2064 or dys:G7050_06470 or dys:G7050_13215 or tav:G4V39_07670

3. L-cysteinylglycine dipeptidase (rxn32991_c), EC 3.4.11.1, 3.4.11.2, 3.4.11.23
   Cys-Gly + H2O ⇌ L-Cysteine + Glycine  (cytosol)
   Genes: nco:AAW31_09975 or asx:CDL62_03600 or nit:NAL212_2064 or dys:G7050_06470 or dys:G7050_13215 or tav:G4V39_07670

4. Isocitrate Dehydrogenase (Nadp+) (rxn33806_c), EC 1.1.1.42
   NADP + Isocitrate → NADPH + CO2 + 2-Oxoglutarate  (cytosol)
   Genes: fbu:UJ101_00568

Genes: dys:G7050_16110, salh:HMF8227_01363, dys:G7050_01760, nco:AAW31_09975, asx:CDL62_03600, nit:NAL212_2064, dys:G7050_06470, dys:G7050_13215, tav:G4V39_07670, fbu:UJ101_00568